Path2Models BMID000000140749: Ether lipid metabolism
Organism: Lachancea thermotolerans (strain ATCC 56472 / CBS 6340 / NRRL Y-8284)
11 reactions and 7 genes.
The model assigns no subsystems; reactions are grouped by the KEGG pathway of their KEGG reaction, so a group may be only a fragment of its pathway. Arrows are two-way because the pipeline did not curate directions.

1. R04360, EC 1.1.1.101
   H(+) + NADPH + O-alkylglycerone phosphate <-> NADP(+) + 1-alkyl-sn-glycerol 3-phosphate  (intracellular)
   Genes: AYR1
   KEGG R04360

2. 1-Alkyl-2-acetyl-sn-glycero-3-phosphocholine acetohydrolase, EC 3.1.1.47
   H(+) + 1-alkyl-sn-glycero-3-phosphocholine + acetate <-> 1-alkyl-2-acetyl-sn-glycero-3-phosphocholine + H2O  (intracellular)
   Genes: PAC1 or ALE1
   KEGG R04452

3. CDP-choline:1-alkyl-2-acetylglycerol cholinephosphotransferase, EC 2.7.8.2
   H(+) + 1-alkyl-2-acetyl-sn-glycero-3-phosphocholine + CMP <-> 1-alkyl-2-acetyl-sn-glycerol + CDP-choline(1-)  (intracellular)
   Genes: CPT1
   KEGG R04321

4. R07389, EC 2.7.8.2
   2-acyl-1-alkyl-sn-glycero-3-phosphocholine + CMP <-> CDP-choline(1-) + 1-alkyl-2-acyl-sn-glycerol  (intracellular)
   Genes: CPT1
   KEGG R07389

5. 1-Alkyl-2-acyl-sn-glycero-3-phosphate phosphohydrolase, EC 3.1.3.4
   H2O + 2-Acyl-1-alkyl-sn-glycero-3-phosphate <-> 2 H(+) + phosphate + 1-alkyl-2-acyl-sn-glycerol  (intracellular)
   Genes: PAH1
   KEGG R04162

6. Acetyl-CoA:1-alkyl-sn-glycero-3-phosphocholine 2-O-acetyltransferase, EC 2.3.1.67
   1-alkyl-sn-glycero-3-phosphocholine + acetyl-CoA(4-) <-> CoA + 1-alkyl-2-acetyl-sn-glycero-3-phosphocholine  (intracellular)
   Genes: ALE1 or PAC1
   KEGG R03437

7. Plasmanylcholine 2-acylhydrolase, EC 3.1.1.4
   1-alkyl-sn-glycero-3-phosphocholine + fatty acid anion <-> 2-acyl-1-alkyl-sn-glycero-3-phosphocholine + H2O  (intracellular)
   Genes: KLTH0F18172g
   KEGG R07387

8. Acyl-CoA:1-alkyl-sn-glycero-3-phosphocholine O-acyltransferase, EC 2.3.1.23, 2.3.1.63
   1-alkyl-sn-glycero-3-phosphocholine + acyl-CoA <-> CoA + 2-acyl-1-alkyl-sn-glycero-3-phosphocholine  (intracellular)
   Genes: KLTH0F18172g
   KEGG R03438

9. Plasmenylethanolamine 2-acylhydrolase, EC 3.1.1.4
   1-(alk-1-enyl)-sn-glycero-3-phosphoethanolamine + fatty acid anion <-> 1-(alk-1-enyl)-2-acyl-sn-glycero-3-phosphoethanolamine + H2O  (intracellular)
   Genes: KLTH0F18172g
   KEGG R07379

10. R07385, EC 3.1.4.4
   H(+) + 1-(alk-1-enyl)-2-acyl-sn-glycero-3-phosphoethanolamine + H2O <-> ethanolamine + 2-Acyl-1-(1-alkenyl)-sn-glycero-3-phosphate  (intracellular)
   Genes: SPO14
   KEGG R07385

11. Acyl-CoA:1-alkenylglycerophosphoethanolamine O-acyltransferase, EC 2.3.1.121
   CoA + 1-(alk-1-enyl)-2-acyl-sn-glycero-3-phosphoethanolamine <-> acyl-CoA + 1-(alk-1-enyl)-sn-glycero-3-phosphoethanolamine  (intracellular)
   Genes: KLTH0F18172g
   KEGG R04413